. (ModelSEED/MicrobiomeNotebooks): Phenylalanine, tyrosine and tryptophan biosynthesis
Organism: [Clostridium] nexile DSM 1787
22 reactions and 20 genes.
The model file names no subsystems; reactions are grouped by the subsystem or pathway that their identifiers have in BiGG, VMH, KEGG or MetaCyc, so a group may be only a fragment of its pathway.

1. ATP:shikimate 3-phosphotransferase (rxn01739_c0), EC 2.7.1.71
   ATP + Shikimate → ADP + H+ + 3-phosphoshikimate  (cytosol)
   Genes: IDEEIE_07945 or IDEEIE_16370

2. Phosphoenolpyruvate:3-phosphoshikimate 5-O-(1-carboxyvinyl)-transferase (rxn02476_c0), EC 2.5.1.19
   Phosphoenolpyruvate + 3-phosphoshikimate ⇌ Phosphate + 5-O--1-Carboxyvinyl-3-phosphoshikimate  (cytosol)
   Genes: IDEEIE_07925

3. 5-O-(1-Carboxyvinyl)-3-phosphoshikimate phosphate-lyase (chorismate-forming) (rxn01255_c0), EC 4.2.3.5
   5-O--1-Carboxyvinyl-3-phosphoshikimate → Phosphate + Chorismate  (cytosol)
   Genes: IDEEIE_07935

4. Chorismate pyruvate-lyase (amino-accepting) (rxn00727_c0), EC 4.1.3.27
   L-Glutamine + Chorismate → Pyruvate + L-Glutamate + H+ + Anthranilate  (cytosol)
   Genes: IDEEIE_07155 and IDEEIE_07160

5. N-(5-Phospho-D-ribosyl)anthranilate:pyrophosphate phosphoribosyl-transferase (rxn00791_c0), EC 2.4.2.18
   Anthranilate + PRPP → PPi + H+ + N-5-phosphoribosyl-anthranilate  (cytosol)
   Genes: IDEEIE_07165

6. N-(5-Phospho-beta-D-ribosyl)anthranilate ketol-isomerase (rxn02508_c0), EC 5.3.1.24
   N-5-phosphoribosyl-anthranilate ⇌ 1-(2-carboxyphenylamino)-1-deoxyribulose 5-phosphate  (cytosol)
   Genes: IDEEIE_07175

7. 1-(2-Carboxyphenylamino)-1-deoxy-D-ribulose-5-phosphate carboxy-lyase(cyclizing) (rxn02507_c0), EC 4.1.1.48
   H+ + 1-(2-carboxyphenylamino)-1-deoxyribulose 5-phosphate → H2O + CO2 + Indoleglycerol phosphate  (cytosol)
   Genes: IDEEIE_07170

8. (1S,2R)-1-C-(indol-3-yl)glycerol 3-phosphate D-glyceraldehyde-3-phosphate-lyase (rxn01682_c0), EC 4.1.2.8, 4.2.1.20
   Indoleglycerol phosphate ⇌ Glyceraldehyde3-phosphate + indol  (cytosol)
   Genes: IDEEIE_07180 and IDEEIE_07185

9. L-serine hydro-lyase (adding indole; L-tryptophan-forming) (rxn00474_c0), EC 4.2.1.122, 4.2.1.20
   L-Serine + indol → H2O + L-Tryptophan  (cytosol)
   Genes: IDEEIE_07180 and IDEEIE_07185

10. Chorismate pyruvatemutase (rxn01256_c0), EC 5.4.99.5
   Chorismate → Prephenate  (cytosol)
   Genes: IDEEIE_10320 or IDEEIE_07945 or IDEEIE_10320

11. Prephenate:NAD+ oxidoreductase(decarboxylating) (rxn01268_c0), EC 1.3.1.12
   NAD + Prephenate → NADH + CO2 + p-hydroxyphenylpyruvate  (cytosol)
   Genes: IDEEIE_06925 or IDEEIE_07925

12. Prephenate:NADP+ oxidoreductase(decarboxylating) (rxn01269_c0), EC 1.3.1.13
   NADP + Prephenate → NADPH + CO2 + p-hydroxyphenylpyruvate  (cytosol)
   Genes: IDEEIE_06925

13. prephenate hydro-lyase (decarboxylating; phenylpyruvate-forming) (rxn01000_c0), EC 4.2.1.51, 4.2.1.91
   H+ + Prephenate → H2O + CO2 + Phenylpyruvate  (cytosol)
   Genes: IDEEIE_10320 or IDEEIE_07945 or IDEEIE_10320

14. L-arogenate:2-oxoglutarate aminotransferase (rxn01270_c0), EC 2.6.1.57, 2.6.1.78
   Oxaloacetate + Pretyrosine ⇌ L-Aspartate + Prephenate  (cytosol)
   Genes: IDEEIE_12925

15. chorismate pyruvate-lyase (amino-accepting; anthranilate-forming) (rxn00726_c0), EC 4.1.3.27
   NH3 + Chorismate → H2O + Pyruvate + H+ + Anthranilate  (cytosol)
   Genes: IDEEIE_07155 and IDEEIE_07160

16. Shikimate:NADP+ 3-oxidoreductase (rxn01740_c0), EC 1.1.1.25, 1.1.1.282
   NADP + Shikimate ⇌ NADPH + H+ + 3-Dehydroshikimate  (cytosol)
   Genes: IDEEIE_07950 or IDEEIE_11625 or IDEEIE_07950 or IDEEIE_11625

17. shikimate:NAD+ 3-oxidoreductase (rxn04662_c0), EC 1.1.1.-, 1.1.1.282
   NAD + Shikimate ⇌ NADH + H+ + 3-Dehydroshikimate  (cytosol)
   Genes: IDEEIE_07950 or IDEEIE_11625

18. L-quinate:NAD+ 3-oxidoreductase (rxn01363_c0), EC 1.1.1.24, 1.1.1.282
   NAD + Quinate ⇌ NADH + H+ + 5-Dehydroquinate  (cytosol)
   Genes: IDEEIE_07950 or IDEEIE_11625

19. 3-Dehydroquinate hydro-lyase (rxn02213_c0), EC 4.2.1.10
   5-Dehydroquinate → H2O + 3-Dehydroshikimate  (cytosol)
   Genes: IDEEIE_11615

20. L-quinate:NADP+ 3-oxidoreductase (rxn04661_c0), EC 1.1.1.282
   NADP + Quinate ⇌ NADPH + H+ + 5-Dehydroquinate  (cytosol)
   Genes: IDEEIE_07950 or IDEEIE_11625

21. Phosphoenolpyruvate:D-erythrose-4-phosphate C-(1-carboxyvinyl)transferase (phosphate hydrolysing, 2-carboxy-2-oxoethyl-forming) (rxn01332_c0), EC 2.5.1.54, 4.1.2.15
   H2O + Phosphoenolpyruvate + D-Erythrose4-phosphate → Phosphate + DAHP  (cytosol)
   Genes: IDEEIE_00625 and IDEEIE_07930

22. 2-Dehydro-3-deoxy-D-arabino-heptonate 7-phosphate phosphate-lyase (cyclyzing) (rxn02212_c0), EC 4.2.3.4
   DAHP → Phosphate + 5-Dehydroquinate  (cytosol)
   Genes: IDEEIE_07940